aspartatedegradationII, gluconeogenesis, superpathwayofglyoxylatecycle, glyoxylatecycle, TCAcyclevariationIII(eukaryotic), TCAcyclevariationIV in an organism or community that the file does not name
Subsystem of Oxford Tomato Core Model (taritkonuntakiet/dphil-fba-models), a genome-scale metabolic model of an organism or community that the file does not name. It holds 4 reactions.

1. MALATE-DEH-RXN:Malate dehydrogenase, EC 1.1.1.37
   L-Malate + NAD <=> NADH + OXALACETIC_ACID + H+  (cytoplasm)

2. MALATE-DEH-RXN:Malate dehydrogenase, EC 1.1.1.37
   L-Malate + NAD <=> H+ + OXALACETIC_ACID + NADH  (plastid)

3. MALATE-DEH-RXN:Malate dehydrogenase, EC 1.1.1.37
   L-Malate + NAD <=> NADH + OXALACETIC_ACID + H+  (mitochondrion)

4. MALATE-DEH-RXN:Malate dehydrogenase, EC 1.1.1.37
   L-Malate + NAD <=> H+ + NADH + OXALACETIC_ACID  (peroxisome)